Androgen metabolism in Homo sapiens
Subsystem of blankName (saracardoso/Metabolic_Models), a genome-scale metabolic model of Homo sapiens. It holds 29 reactions and 23 genes.

- H+ + NADPH + O2 + pregnenolone → 17alpha-hydroxypregnenolone + H2O + NADP+ in the endoplasmic reticulum. MAR01945 (EC 1.14.99.9), encoded by CYP17A1. Closed in the default model.
- 17alpha-hydroxypregnenolone + NADPH + O2 → acetate + dehydroepiandrosterone + H2O + NADP+ in the endoplasmic reticulum. MAR01960 (EC 1.14.99.-), encoded by CYP17A1 or BCO2. PMID 7578007, 10049998, 7578007, 10049998. Closed in the default model.
- dehydroepiandrosterone + NAD+ → 5-androstene-3,17-dione + H+ + NADH in the endoplasmic reticulum. MAR01968 (EC 1.1.1.145), encoded by HSD3B1 or HSD3B2.
- 5-androstene-3,17-dione + H+ + NAD+ → 4-androstene-3,17-dione + NADH in the endoplasmic reticulum. MAR01971 (EC 5.3.3.1), encoded by HSD3B1 or HSD3B2. PMID 2243100, 9536209.
- 4-androstene-3,17-dione + H+ + NADPH → NADP+ + testosterone in the endoplasmic reticulum. MAR01974 (EC 1.1.1.62, 1.1.1.64), encoded by HSD17B6 or HSD17B2 or HSD17B1 or HSD17B3 or HSD17B7 or HSD17B12 or AKR1C3 or HSD17B11 or HSD17B8. PMID 10049998. Closed in the default model.
- H+ + NADPH + testosterone → 5-alpha-dihydrotestosterone + NADP+ in the endoplasmic reticulum. MAR01977 (EC 1.3.1.22), encoded by SRD5A3 or SRD5A1 or SRD5A2. PMID 2339109, 1944596, 9208814, 17986282, 9536209.
- 4-androstene-3,17-dione + H+ + NADPH ⇌ 5alpha-androstane-3,17-dione + NADP+ in the endoplasmic reticulum. MAR02015 (EC 1.3.1.22), encoded by SRD5A3 or SRD5A1 or SRD5A2.
- 5alpha-androstane-3,17-dione + H+ + NADH → androsterone + NAD+ in the endoplasmic reticulum. MAR02017 (EC 1.1.1.209, 1.1.1.213, 1.1.1.50), encoded by AKR1C2 or AKR1C1 or AKR1C3 or AKR1C4. Closed in the default model.
- 5alpha-androstane-3,17-dione + H+ + NADPH → androsterone + NADP+ in the endoplasmic reticulum. MAR02019 (EC 1.1.1.209, 1.1.1.213, 1.1.1.50), encoded by AKR1C2 or AKR1C1 or AKR1C3 or AKR1C4. Closed in the default model.
- androsterone sulfate + H2O ⇌ androsterone + H+ + sulfate in the cytosol. MAR02020 (EC 3.1.6.2), encoded by STS. PMID 2969800.
- 5-alpha-dihydrotestosterone + H+ + sulfate ⇌ 5alpha-dihydrotestosterone-sulfate + H2O in the cytosol. MAR02025 (EC 3.1.6.2), encoded by STS. PMID 11886493.
- H+ + NADPH + O2 + pregnenolone → 17alpha-hydroxypregnenolone + H2O + NADP+ in the cytosol. MAR01944 (EC 1.14.99.9), encoded by CYP17A1. PMID 10406467.
- 17alpha-hydroxypregnenolone + 2 H+ + 2 NADPH + O2 → acetaldehyde + dehydroepiandrosterone + 2 H2O + 2 NADP+ in the cytosol. MAR01958 (EC 4.1.2.30), encoded by CYP17A1. PMID 10406467, 9536209. Closed in the default model.
- dehydroepiandrosterone + NAD+ → 5-androstene-3,17-dione + H+ + NADH in the cytosol. MAR01967 (EC 1.1.1.145), encoded by HSD3B1 or HSD3B2.
- 5-androstene-3,17-dione + H+ + NAD+ → 4-androstene-3,17-dione + NADH in the cytosol. MAR01970 (EC 5.3.3.1), encoded by HSD3B1 or HSD3B2. PMID 2243100, 9536209.
- 4-androstene-3,17-dione + H+ + NADPH → NADP+ + testosterone in the cytosol. MAR01973 (EC 1.1.1.62, 1.1.1.64), encoded by HSD17B6 or HSD17B2 or HSD17B1 or HSD17B3 or HSD17B7 or HSD17B12 or AKR1C3 or HSD17B11 or HSD17B8. PMID 2197970, 8547185, 8075637, 9536209, 10049998. Closed in the default model.
- H+ + NADPH + testosterone → 5-alpha-dihydrotestosterone + NADP+ in the cytosol. MAR01976 (EC 1.3.1.22), encoded by SRD5A3 or SRD5A1 or SRD5A2. PMID 2339109, 1944596, 9208814, 17986282, 9536209.
- 5-alpha-dihydrotestosterone + H+ + NADPH ⇌ 5alpha-androstane-3alpha,17beta-diol + NADP+ in the cytosol. MAR01978 (EC 1.1.1.50), encoded by AKR1C4. PMID 11134149, 10487690.
- 4-androstene-3,17-dione + H+ + NADPH → 5alpha-androstane-3,17-dione + NADP+ in the cytosol. MAR02014 (EC 1.3.1.3, 1.3.99.6), encoded by AKR1D1. Closed in the default model.
- 5alpha-androstane-3,17-dione + H+ + NADH → androsterone + NAD+ in the cytosol. MAR02016 (EC 1.1.1.209, 1.1.1.213, 1.1.1.50), encoded by AKR1C2 or AKR1C1 or AKR1C3 or AKR1C4. Closed in the default model.
- 5alpha-androstane-3,17-dione + H+ + NADPH → androsterone + NADP+ in the cytosol. MAR02018 (EC 1.1.1.209, 1.1.1.213, 1.1.1.50), encoded by AKR1C2 or AKR1C1 or AKR1C3 or AKR1C4. Closed in the default model.
- dehydroepiandrosterone + PAPS → dehydroepiandrosterone sulfate + H+ + PAP in the cytosol. MAR01969 (EC 2.8.2.4), encoded by SULT1E1. PMID 7589785, 10049998. Closed in the default model.
- 17alpha-hydroxypregnenolone + NADPH + O2 → acetate + dehydroepiandrosterone + H2O + NADP+ in the cytosol. MAR01959 (EC 1.14.99.-), encoded by CYP17A1 or BCO2. PMID 7578007, 10049998, 7578007, 10049998. Closed in the default model.
- 17alpha-hydroxypregnenolone + PAPS → 17alpha-hydroxypregnenolone sulfate + H+ + PAP in the cytosol. MAR01962 (EC 2.8.2.2), encoded by SULT2B1. PMID 1606923, 10049998.
- 17alpha-hydroxypregnenolone sulfate + H2O → 17alpha-hydroxypregnenolone + H+ + sulfate in the cytosol. MAR01963 (EC 3.1.6.2), encoded by STS. PMID 1606923, 10049998.
- 17alpha-hydroxypregnenolone + NAD+ → H+ + NADH + pregn-5-ene-3,20-dione-17-ol in the cytosol. MAR01982 (EC 1.1.1.145), encoded by HSD3B1 or HSD3B2. PMID 2243100, 2770297, 1944309, 12832414. Closed in the default model.
- pregn-5-ene-3,20-dione-17-ol → 17alpha-hydroxyprogesterone in the cytosol. MAR01983 (EC 5.3.3.1), encoded by HSD3B1 or HSD3B2. PMID 2243100. Closed in the default model.
- PAPS + pregnenolone → H+ + PAP + pregnenolone sulfate in the cytosol. MAR01952 (EC 2.8.2.2), encoded by SULT2B1.
- H2O + pregnenolone sulfate → H+ + pregnenolone + sulfate in the cytosol. MAR01953 (EC 3.1.6.2), encoded by STS. PMID 10049998, 1606923.